Path2Models BMID000000140878: Ubiquinone and other terpenoid-quinone biosynthesis
Organism: Eggerthella lenta (strain ATCC 25559 / DSM 2243 / JCM 9979 / NCTC 11813 / VPI 0255)
15 reactions and 15 genes.
The model assigns no subsystems; reactions are grouped by the KEGG pathway of their KEGG reaction, so a group may be only a fragment of its pathway. Arrows are two-way because the pipeline did not curate directions.

- H2O + 1,4-dihydroxy-2-naphthoyl-CoA(4-) ⇌ H(+) + 4-(2'-carboxyphenyl)-4-oxobutyryl-CoA in the intracellular. 4-(2-carboxyphenyl)-4-oxobutanoyl-CoA dehydratase (cyclizing) (EC 4.1.3.36), encoded by Elen_2972 or MetaCyc_GHWY_3029_MONOMER.
- 2-succinatobenzoate + H2O ⇌ (1R,6R)-2-(3-carboxylatopropanoyl)-6-hydroxycyclohexa-2,4-diene-1-carboxylate in the intracellular. (1R,6R)-6-hydroxy-2-succinylcyclohexa-2,4-diene-1-carboxylate hydrolyase (2-succinylbenzoate-forming) (EC 4.2.1.113), encoded by Elen_2971.
- (1R,6R)-2-(3-carboxylatopropanoyl)-6-hydroxycyclohexa-2,4-diene-1-carboxylate + pyruvate ⇌ 2-succinyl-5-enolpyruvyl-6-hydroxy-3-cyclohexene-1-carboxylate in the intracellular. 2-succinyl-6-hydroxy-2,4-cyclohexadiene-1-carboxylate synthase (EC 4.2.99.20), encoded by Elen_2975 or MetaCyc_GHWY_3033_MONOMER.
- H(+) + 2-oxoglutarate + isochorismate(2-) ⇌ CO(2) + 2-succinyl-5-enolpyruvyl-6-hydroxy-3-cyclohexene-1-carboxylate in the intracellular. 2-succinyl-5-enolpyruvyl-6-hydroxy-3-cyclohexene-1-carboxylate synthase (EC 2.2.1.9), encoded by Elen_2976.
- 1,4-dihydroxy-2-naphthoate + all-trans-Octaprenyl diphosphate ⇌ diphosphate(3-) + CO(2) + 2-Demethylmenaquinone in the intracellular. all-trans-polyprenyl diphosphate:1,4-dihydroxy-2-naphthoate polyprenyltransferase (EC 2.5.1.74), encoded by Elen_1594.
- H(+) + S-adenosyl-L-homocysteine + Menaquinone ⇌ S-adenosyl-L-methionine + 2-Demethylmenaquinone in the intracellular. S-adenosyl-L-methione:demethylmenaquinone methyltransferase (EC 2.1.1.163), encoded by Elen_2836.
- H(+) + Phylloquinone + S-adenosyl-L-homocysteine ⇌ S-adenosyl-L-methionine + demethylphylloquinone in the intracellular. R06859 (EC 2.1.1.163), encoded by Elen_2836.
- 1,4-dihydroxy-2-naphthoate + Phytyl diphosphate ⇌ diphosphate(3-) + CO(2) + demethylphylloquinone in the intracellular. R06858 (EC 2.5.1.-), encoded by Elen_1594.
- 4-hydroxybenzoate + all-trans-Octaprenyl diphosphate ⇌ diphosphate(3-) + 4-hydroxy-3-octaprenylbenzoate in the intracellular. all-trans-octaprenyl-diphosphate:4-hydroxybenzoate 3-octaprenyltransferase (EC 2.5.1.-, 2.5.1.39), encoded by MetaCyc_GHWY_1618_MONOMER.
- S-adenosyl-L-homocysteine + 2-Polyprenyl-3-methyl-6-methoxy-1,4-benzoquinone ⇌ S-adenosyl-L-methionine + 2-Polyprenyl-6-methoxy-1,4-benzoquinone in the intracellular. R08774 (EC 2.1.1.201), encoded by Elen_2836.
- H(+) + S-adenosyl-L-homocysteine + 2-Octaprenyl-3-methyl-6-methoxy-1,4-benzoquinone ⇌ S-adenosyl-L-methionine + 6-methoxy-2-octaprenyl-1,4-benzoquinone in the intracellular. methyltransferase (EC 2.1.1.163, 2.1.1.201), encoded by Elen_2836.
- H2O + NADP(+) + 2-Polyprenyl-6-hydroxyphenol ⇌ H(+) + dioxygen + 2-Polyprenylphenol + NADPH in the intracellular. 2-polyprenylphenol,NADPH:oxygen oxidoreductase (6-hydroxylating), encoded by Elen_2458 or Elen_3020.
- 3-(all-trans-octaprenyl)benzene-1,2-diol + H2O + NADP(+) ⇌ H(+) + 2-octaprenylphenol + dioxygen + NADPH in the intracellular. R04987 (EC 1.14.13.-), encoded by Elen_2458 or Elen_3020.
- chorismate(2-) ⇌ isochorismate(2-) in the intracellular. chorismate hydroxymutase (EC 5.4.4.2, 5.4.99.6), encoded by Elen_2977 or MetaCyc_GHWY_3034_MONOMER.
- 2-oxoglutarate + L-tyrosine zwitterion ⇌ 3-(4-hydroxyphenyl)pyruvate + L-glutamate in the intracellular. L-tyrosine:2-oxoglutarate aminotransferase (EC 2.6.1.1, 2.6.1.5, 2.6.1.57, 2.6.1.9), encoded by Elen_0186 or Elen_1080.